One subsystem of 100176.0 (lanl/friendlyNets), a genome-scale metabolic model of Papillibacter cinnamivorans: 72 reactions and 90 genes.
The model file names no subsystems; reactions are grouped by the subsystem or pathway that their identifiers have in BiGG, VMH, KEGG or MetaCyc, so a group may be only a fragment of its pathway.

- H+ [extracellular space] + Fumarate [extracellular space] <-> Fumarate [cytosol] + H+ [cytosol]. Transport of dicarboxylates, extracellular (EC 2.A.56.-.-), encoded by SMC54268.1.
- Succinate [extracellular space] + H+ [extracellular space] <-> Succinate [cytosol] + H+ [cytosol]. Transport of succinate, extracellular (EC 2.A.56.-.-), encoded by SMC54268.1.
- L-methionine R-oxide [extracellular space] + H2O [cytosol] + ATP [cytosol] -> L-methionine R-oxide [cytosol] + ADP [cytosol] + Phosphate [cytosol] + H+ [cytosol]. L-methionine R-oxide transport via ABC system, encoded by SMC64630.1 and SMC64618.1.
- Pb [cytosol] + H2O [cytosol] + ATP [cytosol] -> Pb [extracellular space] + ADP [cytosol] + Phosphate [cytosol] + H+ [cytosol]. Lead (Pb+2) ABC transporter, encoded by SMC47966.1 or SMC50407.1 or SMC61015.1.
- Xylose [extracellular space] + H2O [cytosol] + ATP [cytosol] -> Xylose [cytosol] + ADP [cytosol] + Phosphate [cytosol] + H+ [cytosol]. D-xylose transport via ABC system, encoded by SMC79532.1.
- Glycine [extracellular space] + H+ [extracellular space] <-> Glycine [cytosol] + H+ [cytosol]. glycine transport in/out via proton symport (EC 2.A.3.1.-), encoded by SMC79912.1.
- PPi [cytosol] + H+ [cytosol] -> PPi [extracellular space] + H+ [extracellular space]. phosphate ABC transporter permease protein, encoded by SMC86807.1 or SMC46361.1.
- L-Proline [extracellular space] + Na+ [extracellular space] <-> L-Proline [cytosol] + Na+ [cytosol]. Na+/Proline-L symporter, encoded by SMC71905.1.
- Cd2+ [cytosol] + H2O [cytosol] + ATP [cytosol] -> Cd2+ [extracellular space] + ADP [cytosol] + Phosphate [cytosol] + H+ [cytosol]. Cadmium-translocating P-type ATPase (EC 3.6.3.3, 3.6.3.46, 3.A.3.-.-), encoded by SMC47966.1 or SMC50407.1 or SMC61015.1.
- Ca2+ [cytosol] + H+ [extracellular space] <-> Ca2+ [extracellular space] + H+ [cytosol]. calcium transport in/out via proton antiporter (EC 2.A.19.-.-), encoded by SMC87720.1.
- L-Leucine [extracellular space] + H2O [cytosol] + ATP [cytosol] -> L-Leucine [cytosol] + ADP [cytosol] + Phosphate [cytosol] + H+ [cytosol]. nonpolar-amino-acid-transporting ATPase (EC 3.6.3.22), encoded by SMC79522.1 or SMC40016.1 or SMC40008.1 or SMC79509.1 or SMC40837.1 or SMC55368.1 or SMC55373.1 or SMC40824.1 or SMC40041.1 or SMC55339.1 or SMC79543.1 or SMC40869.1 or SMC40849.1 or SMC55361.1 or SMC55346.1 or SMC40861.1 or SMC40024.1 or SMC79555.1 or SMC46947.1.
- chromate [cytosol] + H+ [extracellular space] <-> chromate [extracellular space] + H+ [cytosol]. chromate transport out via proton antiport (EC 2.A.51.-.-), encoded by SMC46410.1.
- Cys-Gly [extracellular space] + H2O [cytosol] + ATP [cytosol] -> Cys-Gly [cytosol] + ADP [cytosol] + Phosphate [cytosol] + H+ [cytosol]. oligopeptide-transporting ATPase (EC 3.6.3.23, 3.A.1.5.-), encoded by SMC64738.1 or SMC73727.1 or SMC64699.1 or SMC73724.1 or SMC64715.1.
- (R)-3-Hydroxybutanoate [extracellular space] <-> (R)-3-Hydroxybutanoate [cytosol]. transport of (r)-3-hydroxybutanoate [extraorganism-cytosol](passive), encoded by SMC48772.1 or SMC49169.1 or SMC54377.1 or SMC34194.1 or SMC91152.1.
- NH3 [extracellular space] <-> NH3 [cytosol]. Ammonia transport via diffusion, encoded by SMC57691.1 or SMC87686.1 or SMC78912.1.
- Phosphate [extracellular space] + H2O [cytosol] + ATP [cytosol] -> ADP [cytosol] + 2 Phosphate [cytosol] + H+ [cytosol]. phosphate-transporting ATPase (EC 3.6.3.27, 3.A.1.7.-, 7.3.2.1), encoded by SMC57160.1 or SMC37781.1 or SMC57208.1 or SMC37760.1 or SMC81861.1 or SMC72568.1 or SMC37767.1 or SMC57191.1 or SMC37774.1 or SMC57173.1.
- L-Methionine [extracellular space] + H2O [cytosol] + ATP [cytosol] -> L-Methionine [cytosol] + ADP [cytosol] + Phosphate [cytosol] + H+ [cytosol]. nonpolar-amino-acid-transporting ATPase (EC 3.6.3.22), encoded by (SMC64630.1 and SMC64618.1) or SMC64640.1.
- Citrate [extracellular space] + H+ [extracellular space] <-> Citrate [cytosol] + H+ [cytosol]. Transport of citrate, extracellular (EC 2.A.1.6.-), encoded by SMC55414.1.
- Zn2+ [extracellular space] + H2O [cytosol] + ATP [cytosol] -> Zn2+ [cytosol] + ADP [cytosol] + Phosphate [cytosol] + H+ [cytosol]. zinc transport via ABC system (EC 3.A.1.15.-, 7.2.2.s), encoded by SMC65630.1 or SMC65600.1 or SMC65617.1.
- D-Serine [extracellular space] + H+ [extracellular space] <-> D-Serine [cytosol] + H+ [cytosol]. D-serine transport via proton symport (EC 2.A.3.1.-), encoded by SMC79912.1.
- Spermidine [extracellular space] + H2O [cytosol] + ATP [cytosol] -> Spermidine [cytosol] + ADP [cytosol] + Phosphate [cytosol] + H+ [cytosol]. spermidine transport via ABC system (EC 3.6.3.31), encoded by SMC37228.1 or SMC37223.1 or SMC37235.1 or SMC37220.1.
- L-Serine [extracellular space] + H+ [extracellular space] <-> L-Serine [cytosol] + H+ [cytosol]. SERt2 (EC 2.A.42.-.-), encoded by SMC79912.1.
- D-Methionine [extracellular space] + H2O [cytosol] + ATP [cytosol] -> D-Methionine [cytosol] + ADP [cytosol] + Phosphate [cytosol] + H+ [cytosol]. D-methionine transport via ABC system (EC 7.4.2.j), encoded by SMC64630.1 and SMC64618.1.
- Gly-Cys [extracellular space] + H2O [cytosol] + ATP [cytosol] -> ADP [cytosol] + Phosphate [cytosol] + H+ [cytosol] + Gly-Cys [cytosol]. Gly-Cys ABC transporters (EC 3.A.1.5.-), encoded by SMC64686.1 or SMC55714.1 or SMC64673.1 or SMC55702.1 or SMC73628.1.
- Putrescine [extracellular space] + H2O [cytosol] + ATP [cytosol] -> Putrescine [cytosol] + ADP [cytosol] + Phosphate [cytosol] + H+ [cytosol]. putrescine transport via ABC system (EC 3.6.3.31), encoded by SMC37228.1 or SMC37223.1 or SMC37235.1 or SMC37220.1.
- NADH [cytosol] + 4.5 H+ [cytosol] + Ubiquinone-8 [cytosol] <-> NAD [cytosol] + 3.5 H+ [extracellular space] + Ubiquinol-8 [cytosol]. NADH dehydrogenase (ubiquinone-8 & 3.5 protons) (EC 1.6.5.3), encoded by SMC79947.1.
- Riboflavin [extracellular space] + H+ [extracellular space] <-> H+ [cytosol] + Riboflavin [cytosol]. riboflavin transport in via proton symport, encoded by SMC42638.1.
- D-Alanine [extracellular space] + H+ [extracellular space] <-> H+ [cytosol] + D-Alanine [cytosol]. D-alanine transport via proton symport (EC 2.A.3.1.-), encoded by SMC79912.1 or SMC79912.1.
- Fe2+ [cytosol] <-> Fe2+ [extracellular space]. iron (II) transport via diffusion (extracellular to periplasm), encoded by SMC64209.1 or SMC37992.1 or SMC81897.1.
- Acetoacetate [extracellular space] + H+ [extracellular space] <-> H+ [cytosol] + Acetoacetate [cytosol]. acetoacetate transport via proton symport, encoded by SMC47883.1 or SMC68774.1 or SMC72957.1 or SMC81785.1.
- Butyrate [extracellular space] + H+ [extracellular space] <-> H+ [cytosol] + Butyrate [cytosol]. Butyrate transport via proton symport, reversible, encoded by SMC47883.1 or SMC68774.1 or SMC72957.1 or SMC81785.1.
- Phosphate [cytosol] + H+ [cytosol] -> Phosphate [extracellular space] + H+ [extracellular space]. Inorganic phosphate transporter (EC 2.A.20.-.-), encoded by SMC86807.1 or SMC46361.1.
- H+ [cytosol] + Na+ [extracellular space] <-> H+ [extracellular space] + Na+ [cytosol]. Proton sodium antiport, encoded by SMC56180.1 or SMC87720.1.
- Phosphonate [extracellular space] + H2O [cytosol] + ATP [cytosol] -> Phosphonate [cytosol] + ADP [cytosol] + Phosphate [cytosol] + H+ [cytosol]. phosphonate-transporting ATPase (EC 3.6.3.28, 7.3.2.2), encoded by SMC70106.1 or SMC70111.1 or SMC70098.1 or SMC70087.1.
- Co2+ [cytosol] <-> Co2+ [extracellular space]. cobalt (Co+2) transport via diffusion (extracellular to periplasm), encoded by SMC41412.1.
- L-Methionine S-oxide [extracellular space] + H2O [cytosol] + ATP [cytosol] -> ADP [cytosol] + Phosphate [cytosol] + H+ [cytosol] + L-Methionine S-oxide [cytosol]. L-methionine S-oxide transport via ABC system, encoded by SMC64630.1 and SMC64618.1.
- Hg2+ [cytosol] + H2O [cytosol] + ATP [cytosol] -> Hg2+ [extracellular space] + ADP [cytosol] + Phosphate [cytosol] + H+ [cytosol]. Mercury (Hg+2) ABC transporter (periplasm), encoded by SMC47966.1 or SMC50407.1 or SMC61015.1.
- L-Isoleucine [extracellular space] + H2O [cytosol] + ATP [cytosol] -> ADP [cytosol] + Phosphate [cytosol] + H+ [cytosol] + L-Isoleucine [cytosol]. nonpolar-amino-acid-transporting ATPase (EC 3.6.3.22), encoded by SMC40008.1 or SMC79509.1 or SMC79522.1 or SMC40016.1 or SMC40837.1 or SMC55368.1 or SMC55373.1 or SMC40824.1 or SMC40041.1 or SMC55339.1 or SMC79543.1 or SMC40869.1 or SMC40849.1 or SMC55361.1 or SMC79555.1 or SMC46947.1 or SMC55346.1 or SMC40861.1 or SMC40024.1.
- BIOT [extracellular space] + H2O [cytosol] + ATP [cytosol] -> ADP [cytosol] + Phosphate [cytosol] + H+ [cytosol] + BIOT [cytosol]. Biotin ABC transporter, encoded by SMC63428.1 or SMC55089.1.
- Uracil [extracellular space] + H+ [extracellular space] <-> H+ [cytosol] + Uracil [cytosol]. Uracil permease (EC 2.A.40.-.-), encoded by SMC48739.1 or SMC48739.1.
- L-Glutamine [extracellular space] + H2O [cytosol] + ATP [cytosol] -> ADP [cytosol] + Phosphate [cytosol] + L-Glutamine [cytosol] + H+ [cytosol]. ATP phosphohydrolase (polar-amino-acid-importing) (EC 3.6.3.21, 7.4.2.1), encoded by SMC46236.1.
- L-Valine [extracellular space] + H2O [cytosol] + ATP [cytosol] -> ADP [cytosol] + Phosphate [cytosol] + H+ [cytosol] + L-Valine [cytosol]. nonpolar-amino-acid-transporting ATPase (EC 3.6.3.22), encoded by SMC40008.1 or SMC79509.1 or SMC79522.1 or SMC40016.1 or SMC40837.1 or SMC55368.1 or SMC55373.1 or SMC40824.1 or SMC40041.1 or SMC55339.1 or SMC79543.1 or SMC40869.1 or SMC40849.1 or SMC55361.1 or SMC79555.1 or SMC46947.1 or SMC55346.1 or SMC40861.1 or SMC40024.1.
- K+ [extracellular space] <-> K+ [cytosol]. Potassium uptake (EC 1.A.1.-.-), encoded by SMC90686.1.
- Ala-Ala [extracellular space] + H2O [cytosol] + ATP [cytosol] -> ADP [cytosol] + Phosphate [cytosol] + H+ [cytosol] + Ala-Ala [cytosol]. D-alanyl-D-alanine (DalaDala) transport via ABC system (periplasm) (EC 3.6.3.23), encoded by SMC64738.1 or SMC73727.1 or SMC64699.1 or SMC73724.1 or SMC64715.1.
- 2 Cl- [extracellular space] + H+ [cytosol] <-> 2 Cl- [cytosol] + H+ [extracellular space]. Chloride/proton antiport, encoded by SMC48423.1.
- H2O [cytosol] -> H2O [extracellular space]. H2Ot5, no gene assigned.
- fe3 [extracellular space] + H2O [cytosol] + ATP [cytosol] -> fe3 [cytosol] + ADP [cytosol] + Phosphate [cytosol] + H+ [cytosol]. ATP phosphohydrolase (ferric-ion-transporting) (EC 3.6.3.30, 7.2.2.e), no gene assigned.
- O2 [extracellular space] <-> O2 [cytosol]. O2 transport via diffusion, no gene assigned.
- CO2 [extracellular space] <-> CO2 [cytosol]. CO2 transporter via diffusion, no gene assigned.
- AMP [extracellular space] + H+ [extracellular space] -> AMP [cytosol] + H+ [cytosol]. AMP transport in/out via proton symport, no gene assigned.
- 7-8-Diaminononanoate [cytosol] + H+ [cytosol] -> H+ [extracellular space] + 7-8-Diaminononanoate [extracellular space]. Transport of 7,8-diaminononanoate, extracellular, no gene assigned.
- H2O [cytosol] + ATP [cytosol] + Maltoheptaose [extracellular space] -> ADP [cytosol] + Phosphate [cytosol] + H+ [cytosol] + Maltoheptaose [cytosol]. ATP phosphohydrolase (disaccharide-importing) (EC 3.6.3.18), no gene assigned.
- H+ [extracellular space] + Deoxyinosine [extracellular space] -> H+ [cytosol] + Deoxyinosine [cytosol]. deoxyinosine transport in via proton symport (periplasm), no gene assigned.
- H2O [cytosol] + ATP [cytosol] + Heme [extracellular space] -> ADP [cytosol] + Phosphate [cytosol] + Heme [cytosol] + H+ [cytosol]. Heme transport via ABC system, no gene assigned.
- H+ [extracellular space] + Thiamin [extracellular space] -> H+ [cytosol] + Thiamin [cytosol]. Thiamine transporter, no gene assigned.
- L-Lysine [extracellular space] + H+ [extracellular space] -> L-Lysine [cytosol] + H+ [cytosol]. L-lysine transport in via proton symport (periplasm), no gene assigned.
- NADP [extracellular space] -> NADP [cytosol]. NADP transporter, no gene assigned.
- Mn2+ [extracellular space] + H+ [extracellular space] -> Mn2+ [cytosol] + H+ [cytosol]. manganese transport in via proton symport (EC 2.A.55.-.-), no gene assigned.
- H+ [extracellular space] + 8-Amino-7-oxononanoate [extracellular space] -> H+ [cytosol] + 8-Amino-7-oxononanoate [cytosol]. Transport of 8-amino-7-oxononanoate, extracellular, no gene assigned.
- H+ [extracellular space] + Folate [extracellular space] -> H+ [cytosol] + Folate [cytosol]. folate transport via proton simport, no gene assigned.
- H2O [cytosol] + ATP [cytosol] + Ala-His [extracellular space] -> ADP [cytosol] + Phosphate [cytosol] + H+ [cytosol] + Ala-His [cytosol]. oligopeptide-transporting ATPase (EC 3.6.3.23, 3.A.1.5.-), no gene assigned.
- 1,2-Diacyl-sn-glycerol dioctadecanoyl [extracellular space] -> 1,2-Diacyl-sn-glycerol dioctadecanoyl [cytosol]. 1,2 diacylglycerol transport via flipping (periplasm to cytoplasm, n-C18:0), no gene assigned.
- H2O [cytosol] + ATP [cytosol] + GSH [extracellular space] -> ADP [cytosol] + Phosphate [cytosol] + GSH [cytosol] + H+ [cytosol]. Reduced glutathione via ABC system (periplasm) (EC 7.4.2.i), no gene assigned.
- H+ [cytosol] + fe3 [extracellular space] -> H+ [extracellular space] + fe3 [cytosol]. TRANS-RXNBWI-115525, no gene assigned.
- Butyrate [extracellular space] -> Butyrate [cytosol]. Butyrate_exchange, no gene assigned.
- Cu2+ [extracellular space] + H2O [cytosol] + ATP [cytosol] -> Cu2+ [cytosol] + ADP [cytosol] + Phosphate [cytosol] + H+ [cytosol]. Copper transport via ABC system, encoded by SMC47966.1 or SMC50407.1 or SMC61015.1.
- H2O [cytosol] + ATP [cytosol] + Cu2+ [cytosol] -> ADP [cytosol] + Phosphate [cytosol] + Cu2+ [extracellular space] + H+ [cytosol]. Copper-transporting ATPase (EC 3.6.3.-, 3.6.3.4, 3.A.3.-.-), encoded by SMC47966.1 or SMC50407.1 or SMC61015.1.
- Mg [cytosol] <-> Mg [extracellular space]. magnesium transport in/out via permease (no H+) (EC 1.A.35.-.-), encoded by SMC41412.1.
- H2O [cytosol] + ATP [cytosol] + Mg [extracellular space] -> ADP [cytosol] + Phosphate [cytosol] + H+ [cytosol] + Mg [cytosol]. Mg2+-importing ATPase (EC 3.6.3.2, 7.2.2.m), no gene assigned.
- 2 H+ [cytosol] + Mg [extracellular space] -> 2 H+ [extracellular space] + Mg [cytosol]. magnesium (Mg+2) transport in/out via proton antiport (periplasm), no gene assigned.
- cytochrome-aa-red [cytosol] + 0.5 O2 [cytosol] + 4 H+ [cytosol] -> cytochrome-aa-ox [cytosol] + H2O [cytosol] + 2 H+ [extracellular space]. cytochrome-aa oxidase (2 protons translocated), no gene assigned.
- Menaquinol 8 [cytosol] + cytochrome-aa-ox [cytosol] -> 2 H+ [extracellular space] + Menaquinone 8 [cytosol] + cytochrome-aa-red [cytosol]. cytochrome-aa reductase (menaquinol: 2 protons), no gene assigned.

Genes: SMC54268.1, SMC64630.1, SMC64618.1, SMC47966.1, SMC50407.1, SMC61015.1, SMC79532.1, SMC79912.1, SMC86807.1, SMC46361.1, SMC71905.1, SMC87720.1, SMC79522.1, SMC40016.1, SMC40008.1, SMC79509.1, SMC40837.1, SMC55368.1, SMC55373.1, SMC40824.1, SMC40041.1, SMC55339.1, SMC79543.1, SMC40869.1, SMC40849.1, SMC55361.1, SMC55346.1, SMC40861.1, SMC40024.1, SMC79555.1, SMC46947.1, SMC46410.1, SMC64738.1, SMC73727.1, SMC64699.1, SMC73724.1, SMC64715.1, SMC48772.1, SMC49169.1, SMC54377.1, SMC34194.1, SMC91152.1, SMC57691.1, SMC87686.1, SMC78912.1, SMC57160.1, SMC37781.1, SMC57208.1, SMC37760.1, SMC81861.1, SMC72568.1, SMC37767.1, SMC57191.1, SMC37774.1, SMC57173.1, SMC64640.1, SMC55414.1, SMC65630.1, SMC65600.1, SMC65617.1, SMC37228.1, SMC37223.1, SMC37235.1, SMC37220.1, SMC64686.1, SMC55714.1, SMC64673.1, SMC55702.1, SMC73628.1, SMC79947.1, SMC42638.1, SMC64209.1, SMC37992.1, SMC81897.1, SMC47883.1, SMC68774.1, SMC72957.1, SMC81785.1, SMC56180.1, SMC70106.1, SMC70111.1, SMC70098.1, SMC70087.1, SMC41412.1, SMC63428.1, SMC55089.1, SMC48739.1, SMC46236.1, SMC90686.1, SMC48423.1

Subsystem: Transport